Pathway: Folate biosynthesis - Xanthomonas citri pv. citri MN11
KEGG pathway xcr00790
Organism: Xanthomonas citri pv. citri MN11 (Prokaryotes > Bacteria > other Gammaproteobacteria > Xanthomonas)
Genes are placed on KEGG's reference pathway by orthology. The organism may not use every step.
Class: Metabolism > Metabolism of cofactors and vitamins

Tetrahydrofolate biosynthesis, GTP => THF (module M00126, complete in this genome)
1. GTP => Formamidopyrimidine nucleoside triphosphate. GTP + H2O <=> Formamidopyrimidine nucleoside triphosphate (R00428, EC 3.5.4.16). Catalysed by GTP cyclohydrolase IA: J163_04435; GTP cyclohydrolase IB: J163_01924.
2. Formamidopyrimidine nucleoside triphosphate => 2,5-Diaminopyrimidine nucleoside triphosphate. Formamidopyrimidine nucleoside triphosphate + H2O <=> 2,5-Diaminopyrimidine nucleoside triphosphate + Formate (R05046, EC 3.5.4.16). Catalysed by GTP cyclohydrolase IA: J163_04435; GTP cyclohydrolase IB: J163_01924.
3. 2,5-Diaminopyrimidine nucleoside triphosphate <=> 2,5-Diamino-6-(5'-triphosphoryl-3',4'-trihydroxy-2'-oxopentyl)-amino-4-oxopyrimidine (R05048, EC 3.5.4.16). Catalysed by GTP cyclohydrolase IA: J163_04435; GTP cyclohydrolase IB: J163_01924.
4. 2,5-Diamino-6-(5'-triphosphoryl-3',4'-trihydroxy-2'-oxopentyl)-amino-4-oxopyrimidine => 7,8-Dihydroneopterin 3'-triphosphate. 7,8-Dihydroneopterin 3'-triphosphate + H2O <=> 2,5-Diamino-6-(5'-triphosphoryl-3',4'-trihydroxy-2'-oxopentyl)-amino-4-oxopyrimidine (R04639, EC 3.5.4.16). Catalysed by GTP cyclohydrolase IA: J163_04435; GTP cyclohydrolase IB: J163_01924.
5. 7,8-Dihydroneopterin 3'-triphosphate => Dihydroneopterin phosphate. Reaction R04638. No gene is listed for this step.
6. Dihydroneopterin phosphate => 7,8-Dihydroneopterin. Reaction R04621. No gene is listed for this step.
Alternative to steps 5-6: 7,8-Dihydroneopterin 3'-triphosphate => 7,8-Dihydroneopterin. 7,8-Dihydroneopterin 3'-triphosphate + 3 H2O <=> 7,8-Dihydroneopterin + 3 Orthophosphate (R04620, EC 3.1.3.1). Catalysed by alkaline phosphatase: J163_02924; alkaline phosphatase D: J163_04294, J163_04296.
7. 7,8-Dihydroneopterin => 6-(Hydroxymethyl)-7,8-dihydropterin. 7,8-Dihydroneopterin <=> Glycolaldehyde + 6-(Hydroxymethyl)-7,8-dihydropterin (R03504, EC 4.1.2.25). Catalysed by 7,8-dihydroneopterin aldolase/epimerase/oxygenase: J163_04021.
8. 6-(Hydroxymethyl)-7,8-dihydropterin => 6-Hydroxymethyl-7,8-dihydropterin diphosphate. ATP + 6-(Hydroxymethyl)-7,8-dihydropterin <=> AMP + 6-Hydroxymethyl-7,8-dihydropterin diphosphate (R03503, EC 2.7.6.3). Catalysed by 2-amino-4-hydroxy-6-hydroxymethyldihydropteridine diphosphokinase: J163_00803, J163_01929.
9. From the product of step 7: 6-(Hydroxymethyl)-7,8-dihydropterin => Dihydropteroate. 6-(Hydroxymethyl)-7,8-dihydropterin + 4-Aminobenzoate <=> Dihydropteroate + H2O (R03066, EC 2.5.1.15). Catalysed by dihydropteroate synthase: J163_01876.
10. From the product of step 8: 6-Hydroxymethyl-7,8-dihydropterin diphosphate => Dihydropteroate. 6-Hydroxymethyl-7,8-dihydropterin diphosphate + 4-Aminobenzoate <=> Diphosphate + Dihydropteroate (R03067, EC 2.5.1.15). Catalysed by dihydropteroate synthase: J163_01876.
11. Dihydropteroate => Dihydrofolate. ATP + Dihydropteroate + L-Glutamate <=> ADP + Orthophosphate + Dihydrofolate (R02237, EC 6.3.2.12, 6.3.2.17). Catalysed by dihydrofolate synthase / folylpolyglutamate synthase: J163_01150.
12. Dihydrofolate <=> Tetrahydrofolate. Tetrahydrofolate + NAD+ <=> Dihydrofolate + NADH + H+ (R00936, EC 1.5.1.3). Catalysed by dihydrofolate reductase: J163_00967. Alternatively: Tetrahydrofolate + NADP+ <=> Dihydrofolate + NADPH + H+ (R00939, EC 1.5.1.3). Catalysed by dihydrofolate reductase: J163_00967.

PreQ1 biosynthesis, GTP => 7-Aminomethyl-7-deazaguanine (module M00988, complete in this genome)
1. GTP => Formamidopyrimidine nucleoside triphosphate. Reaction R00428 (J163_04435, J163_01924), as in step 1 of module M00126.
2. Formamidopyrimidine nucleoside triphosphate => 2,5-Diaminopyrimidine nucleoside triphosphate. Reaction R05046 (J163_04435, J163_01924), as in step 2 of module M00126.
3. 2,5-Diaminopyrimidine nucleoside triphosphate => 2,5-Diamino-6-(5'-triphosphoryl-3',4'-trihydroxy-2'-oxopentyl)-amino-4-oxopyrimidine. Reaction R05048 (J163_04435, J163_01924), as in step 3 of module M00126.
4. 2,5-Diamino-6-(5'-triphosphoryl-3',4'-trihydroxy-2'-oxopentyl)-amino-4-oxopyrimidine => 7,8-Dihydroneopterin 3'-triphosphate. Reaction R04639 (J163_04435, J163_01924), as in step 4 of module M00126.
5. 7,8-Dihydroneopterin 3'-triphosphate => 6-Carboxy-5,6,7,8-tetrahydropterin. 7,8-Dihydroneopterin 3'-triphosphate + H2O <=> 6-Carboxy-5,6,7,8-tetrahydropterin + Acetaldehyde + Triphosphate (R09959, EC 4.1.2.50). Catalysed by 6-pyruvoyltetrahydropterin/6-carboxytetrahydropterin synthase: J163_03772.
6. 6-Carboxy-5,6,7,8-tetrahydropterin => 7-Carboxy-7-carbaguanine. 6-Carboxy-5,6,7,8-tetrahydropterin <=> 7-Carboxy-7-carbaguanine + Ammonia (R10002, EC 4.3.99.3). Catalysed by 7-carboxy-7-deazaguanine synthase: J163_03295.
7. 7-Carboxy-7-carbaguanine => 7-Cyano-7-carbaguanine. 2 ATP + Ammonia + 7-Carboxy-7-carbaguanine <=> 2 AMP + 2 Diphosphate + 7-Cyano-7-carbaguanine (R09978, EC 6.3.4.20). Catalysed by 7-cyano-7-deazaguanine synthase: J163_03293.
8. 7-Cyano-7-carbaguanine => 7-Aminomethyl-7-carbaguanine. 7-Aminomethyl-7-carbaguanine + 2 NADP+ <=> 7-Cyano-7-carbaguanine + 2 NADPH + 2 H+ (R07605, EC 1.7.1.13). Catalysed by 7-cyano-7-deazaguanine reductase: J163_03997.

Molybdenum cofactor biosynthesis, GTP => molybdenum cofactor (module M00880, complete in this genome)
1. GTP => (8S)-3',8-Cyclo-7,8-dihydroguanosine 5'-triphosphate. GTP + S-Adenosyl-L-methionine + Reduced acceptor <=> (8S)-3',8-Cyclo-7,8-dihydroguanosine 5'-triphosphate + 5'-Deoxyadenosine + L-Methionine + Acceptor (R09394, EC 4.1.99.22). Catalysed by GTP 3',8-cyclase: J163_01227.
2. (8S)-3',8-Cyclo-7,8-dihydroguanosine 5'-triphosphate => Precursor Z. (8S)-3',8-Cyclo-7,8-dihydroguanosine 5'-triphosphate + H2O <=> Precursor Z + Diphosphate (R11372, EC 4.6.1.17). Catalysed by cyclic pyranopterin monophosphate synthase: J163_01228.
3. Precursor Z => Molybdopterin. Precursor Z + 2 Thiocarboxy-[sulfur-carrier protein] <=> Molybdopterin + 2 Sulfur-carrier protein (R09395, EC 2.8.1.12). Catalysed by molybdopterin synthase catalytic subunit: J163_01230.
4. Molybdopterin => Adenylated molybdopterin. ATP + Molybdopterin <=> Diphosphate + Adenylated molybdopterin (R09726, EC 2.7.7.75). Catalysed by molybdopterin adenylyltransferase: J163_01064.
5. Adenylated molybdopterin => Molybdoenzyme molybdenum cofactor. Adenylated molybdopterin + Molybdate <=> Molybdoenzyme molybdenum cofactor + AMP + H2O (R09735, EC 2.10.1.1). Catalysed by molybdopterin molybdotransferase: J163_02169, J163_02179.

Further reactions
GTP => 2,5-Diamino-6-(5-phospho-D-ribosylamino)pyrimidin-4(3H)-one. GTP + 4 H2O <=> Formate + 2,5-Diamino-6-(5-phospho-D-ribosylamino)pyrimidin-4(3H)-one + 2 Orthophosphate (R00425, EC 3.5.4.25). Catalysed by GTP cyclohydrolase II: J163_03942; 3,4-dihydroxy 2-butanone 4-phosphate synthase / GTP cyclohydrolase II: J163_00869.
7,8-Dihydroneopterin 3'-triphosphate => 6-Pyruvoyltetrahydropterin. 7,8-Dihydroneopterin 3'-triphosphate <=> 6-Pyruvoyltetrahydropterin + Triphosphate (R04286, EC 4.2.3.12). Catalysed by 6-pyruvoyltetrahydropterin/6-carboxytetrahydropterin synthase: J163_03772.
7,8-Dihydroneopterin => 7,8-Dihydroxanthopterin. 7,8-Dihydroneopterin + Oxygen <=> 7,8-Dihydroxanthopterin + Formate + Glycolaldehyde (R11037, EC 1.13.11.81). Catalysed by 7,8-dihydroneopterin aldolase/epimerase/oxygenase: J163_04021.
7,8-Dihydroneopterin <=> 7,8-Dihydromonapterin (R11073, EC 5.1.99.8). Catalysed by 7,8-dihydroneopterin aldolase/epimerase/oxygenase: J163_04021.
Dihydrofolate <=> Folate. Dihydrofolate + NAD+ <=> Folate + NADH + H+ (R02235, EC 1.5.1.3). Catalysed by dihydrofolate reductase: J163_00967.
Folate => Tetrahydrofolate. Tetrahydrofolate + 2 NAD+ <=> Folate + 2 NADH + 2 H+ (R00937, EC 1.5.1.3). Catalysed by dihydrofolate reductase: J163_00967.
Tetrahydrofolate <=> THF-L-glutamate. ATP + Tetrahydrofolate + L-Glutamate <=> ADP + Orthophosphate + THF-L-glutamate (R00942, EC 6.3.2.17). Catalysed by dihydrofolate synthase / folylpolyglutamate synthase: J163_01150.
Folate => Tetrahydrofolate. Tetrahydrofolate + 2 NADP+ <=> Folate + 2 NADPH + 2 H+ (R00940, EC 1.5.1.3). Catalysed by dihydrofolate reductase: J163_00967.
Dihydrofolate <=> Folate. Dihydrofolate + NADP+ <=> Folate + NADPH + H+ (R02236, EC 1.5.1.3). Catalysed by dihydrofolate reductase: J163_00967.
Tetrahydrobiopterin => 4a-Hydroxytetrahydrobiopterin. L-Phenylalanine + Tetrahydrobiopterin + Oxygen <=> L-Tyrosine + 4a-Hydroxytetrahydrobiopterin (R07211, EC 1.14.16.1). Catalysed by phenylalanine-4-hydroxylase: J163_00287.
4a-Hydroxytetrahydrobiopterin => Dihydrobiopterin. 4a-Hydroxytetrahydrobiopterin <=> Dihydrobiopterin + H2O (R04734, EC 4.2.1.96). Catalysed by 4a-hydroxytetrahydrobiopterin dehydratase: J163_02264.
7,8-Dihydrobiopterin => Tetrahydrobiopterin. Tetrahydrobiopterin + NADP+ <=> 7,8-Dihydrobiopterin + NADPH + H+ (R11765, EC 1.5.1.3, 1.5.1.33). Catalysed by dihydrofolate reductase: J163_00967; pteridine reductase: J163_00804.
Molybdoenzyme molybdenum cofactor => Guanylyl molybdenum cofactor. Molybdoenzyme molybdenum cofactor + GTP <=> Guanylyl molybdenum cofactor + Diphosphate (R11581, EC 2.7.7.77). Catalysed by molybdenum cofactor guanylyltransferase: J163_02180.
Molybdoenzyme molybdenum cofactor => Cytidylyl molybdenum cofactor. Molybdoenzyme molybdenum cofactor + CTP <=> Cytidylyl molybdenum cofactor + Diphosphate (R11582, EC 2.7.7.76). Catalysed by molybdenum cofactor cytidylyltransferase: J163_03055.
Biopterin => Tetrahydrobiopterin. Tetrahydrobiopterin + 2 NADP+ <=> Biopterin + 2 NADPH + 2 H+ (R01812, EC 1.5.1.33). Catalysed by pteridine reductase: J163_00804.
Biopterin => 7,8-Dihydrobiopterin. 7,8-Dihydrobiopterin + NADP+ <=> Biopterin + NADPH + H+ (R12644, EC 1.5.1.33). Catalysed by pteridine reductase: J163_00804.
Chorismate => 4-Amino-4-deoxychorismate. Chorismate + 2 L-Glutamine + H2O <=> 4-Amino-4-deoxychorismate + 2 L-Glutamate + Ammonia (R12939, EC 2.6.1.123). Catalysed by 4-amino-4-deoxychorismate synthase (2-amino-4-deoxychorismate-forming) component I: J163_01260.
THF-polyglutamate <=> THF-polyglutamate. ATP + THF-polyglutamate(n) + L-Glutamate <=> ADP + Orthophosphate + THF-polyglutamate(n+1) (R04241, EC 6.3.2.17). Catalysed by dihydrofolate synthase / folylpolyglutamate synthase: J163_01150.

Modules complete in this genome
Tetrahydrofolate biosynthesis, GTP => THF (M00126)
Molybdenum cofactor biosynthesis, GTP => molybdenum cofactor (M00880)
PreQ1 biosynthesis, GTP => 7-Aminomethyl-7-deazaguanine (M00988)
